pyruvate fermentation to butanoate in an organism or community that the file does not name
Subsystem of AC (cumbof/muODE), a genome-scale metabolic model of an organism or community that the file does not name. It holds 46 reactions and 13 genes.

reaction | equation | compartment | EC | gene rule | PMID
Succinyl-CoA:acetyl-CoA C-acyltransferase | CoA + 3-Oxoadipyl-CoA => Acetyl-CoA + Succinyl-CoA | cytosol | 2.3.1.16, 2.3.1.9 | CP102254_1_2108 | -
Acetyl-CoA:acetyl-CoA C-acetyltransferase | 2 Acetyl-CoA <=> CoA + Acetoacetyl-CoA | cytosol | 2.3.1.16, 2.3.1.9 | CP102254_1_2108 | -
(S)-3-Hydroxybutanoyl-CoA:NAD+ oxidoreductase | NAD + (S)-3-Hydroxybutyryl-CoA <=> H+ + NADH + Acetoacetyl-CoA | cytosol | 1.1.1.35 | CP102254_1_2106 | -
acetyl-CoA:propanoyl-CoA 2-C-acetyltransferase | Acetyl-CoA + Propionyl-CoA <=> CoA + 2-Methylacetoacetyl-CoA | cytosol | 2.3.1.16, 2.3.1.9 | CP102254_1_2108 | -
butanoyl-CoA:acetyl-CoA C-butanoyltransferase | Acetyl-CoA + Butyryl-CoA <=> CoA + 3-Oxohexanoyl-CoA | cytosol | 2.3.1.16, 2.3.1.9 | CP102254_1_2108 | -
(S)-Hydroxyhexanoyl-CoA:NAD+ oxidoreductase | NAD + (S)-Hydroxyhexanoyl-CoA <=> H+ + NADH + 3-Oxohexanoyl-CoA | cytosol | 1.1.1.35 | CP102254_1_2106 | -
Octanoyl-CoA:acetyl-CoA C-acyltransferase | Acetyl-CoA + Octanoyl-CoA <=> CoA + 3-Oxodecanoyl-CoA | cytosol | 2.3.1.16, 2.3.1.9 | CP102254_1_2108 | -
(S)-Hydroxydecanoyl-CoA:NAD+ oxidoreductase | NAD + (S)-Hydroxydecanoyl-CoA <=> H+ + NADH + 3-Oxodecanoyl-CoA | cytosol | 1.1.1.35 | CP102254_1_2106 | -
myristoyl-CoA:acetylCoA C-myristoyltransferase | Acetyl-CoA + Myristoyl-CoA <=> CoA + 3-Oxopalmitoyl-CoA | cytosol | 2.3.1.16, 2.3.1.9 | CP102254_1_2108 | -
(S)-3-Hydroxyhexadecanoyl-CoA:NAD+ oxidoreductase | NAD + (S)-3-Hydroxyhexadecanoyl-CoA <=> H+ + NADH + 3-Oxopalmitoyl-CoA | cytosol | 1.1.1.35 | CP102254_1_2106 | -
Decanoyl-CoA:acetyl-CoA C-acyltransferase | Acetyl-CoA + Decanoyl-CoA <=> CoA + 3-Oxododecanoyl-CoA | cytosol | 2.3.1.16, 2.3.1.9 | CP102254_1_2108 | -
(S)-3-Hydroxydodecanoyl-CoA:NAD+ oxidoreductase | NAD + (S)-3-Hydroxydodecanoyl-CoA <=> H+ + NADH + 3-Oxododecanoyl-CoA | cytosol | 1.1.1.35 | CP102254_1_2106 | -
Hexanoyl-CoA:acetyl-CoA C-acyltransferase | Acetyl-CoA + Hexanoyl-CoA <=> CoA + 3-Oxooctanoyl-CoA | cytosol | 2.3.1.16, 2.3.1.9 | CP102254_1_2108 | -
(S)-Hydroxyoctanoyl-CoA:NAD+ oxidoreductase | NAD + (S)-Hydroxyoctanoyl-CoA <=> H+ + NADH + 3-Oxooctanoyl-CoA | cytosol | 1.1.1.35 | CP102254_1_2106 | -
rxn03796 | CoA + Benzoyl acetyl-CoA <=> H+ + Acetyl-CoA + Benzoyl-CoA | cytosol | 2.3.1.16, 2.3.1.9 | CP102254_1_2108 | -
Acyl-CoA:acetyl-CoA C-acyltransferase | Acetyl-CoA + Acyl-CoA <=> CoA + 3-Oxoacyl-CoA | cytosol | 2.3.1.16, 2.3.1.9 | CP102254_1_2108 | -
(3S)-3-Hydroxyacyl-CoA:NAD+ oxidoreductase | NAD + (S)-3-Hydroxyacyl-CoA <=> H+ + NADH + 3-Oxoacyl-CoA | cytosol | 1.1.1.35 | CP102254_1_2106 | -
pyruvate ferredoxin oxidoreductase | H+ + CO2 + Acetyl-CoA + 2 Reducedferredoxin <=> Pyruvate + CoA + 2 Oxidizedferredoxin | cytosol | 1.2.7.1 | - | -
Butyryl-CoA dehydrogenase (Etf complex) | 2 NADH + Crotonyl-CoA + 2 Oxidizedferredoxin => 2 NAD + Butyryl-CoA + 2 Reducedferredoxin | cytosol | 1.3.1.109 | CP102254_1_1077 or CP102254_1_1078 or CP102254_1_1880 or CP102254_1_1881 or CP102254_1_1883 or CP102254_1_2103 or CP102254_1_2104 or CP102254_1_3288 or CP102254_1_3289 | -
Lauroyl-CoA:acetyl-CoA C-acyltransferase | Acetyl-CoA + Lauroyl-CoA <=> CoA + 3-Oxotetradecanoyl-CoA | cytosol | 2.3.1.16, 2.3.1.9 | CP102254_1_2108 | -
(S)-3-Hydroxytetradecanoyl-CoA:NAD+ oxidoreductase | H+ + NADH + 3-Oxotetradecanoyl-CoA => NAD + (S)-3-Hydroxytetradecanoyl-CoA | cytosol | 1.1.1.35 | CP102254_1_2106 | -
rxn07681 | Acetyl-CoA + OPC6-CoA <=> CoA + 3-Oxo-OPC8-CoA | cytosol | 2.3.1.16, 2.3.1.9 | CP102254_1_2108 | -
rxn07680 | NAD + 3-Hydroxy-OPC8-CoA <=> H+ + NADH + 3-Oxo-OPC8-CoA | cytosol | 1.1.1.35 | CP102254_1_2106 | -
rxn07685 | Acetyl-CoA + OPC4-CoA <=> CoA + 3-Oxo-OPC6-CoA | cytosol | 2.3.1.16, 2.3.1.9 | CP102254_1_2108 | -
rxn07684 | NAD + 3-Hydroxy-OPC6-CoA <=> H+ + NADH + 3-Oxo-OPC6-CoA | cytosol | 1.1.1.35 | CP102254_1_2106 | -
rxn07689 | Acetyl-CoA + (+)-7-Isojasmonic acid CoA <=> CoA + 3-Oxo-OPC4-CoA | cytosol | 2.3.1.16, 2.3.1.9 | CP102254_1_2108 | -
rxn07688 | NAD + 3-Hydroxy-OPC4-CoA <=> H+ + NADH + 3-Oxo-OPC4-CoA | cytosol | 1.1.1.35 | CP102254_1_2106 | -
rxn07727 | Acetyl-CoA + (4Z,7Z,10Z,13Z,16Z,19Z)-Docosahexaenoyl-CoA <=> CoA + (6Z,9Z,12Z,15Z,18Z,21Z)-3-Oxotetracosahexa-6,9,12,15,18,21-enoyl-CoA | cytosol | 2.3.1.16, 2.3.1.9 | CP102254_1_2108 | -
rxn07743 | Acetyl-CoA + (4Z,7Z,10Z,13Z,16Z)-Docosapentaenoyl-CoA <=> CoA + (6Z,9Z,12Z,15Z,18Z)-3-Oxotetracosapenta-6,9,12,15,18-enoyl-CoA | cytosol | 2.3.1.16, 2.3.1.9 | CP102254_1_2108 | -
7-methyl-3-oxo-6-octenoyl-CoA:acetyl-CoA C-acyltransferase | CoA + 7-Methyl-3-oxo-6-octenoyl-CoA <=> Acetyl-CoA + 5-Methylhex-4-enoyl-CoA | cytosol | 2.3.1.16, 2.3.1.9 | CP102254_1_2108 | -
3-methylcrotonyl-CoA:acetyl-CoA C-acyltransferase | CoA + 5-Methyl-3-oxo-4-hexenoyl-CoA <=> H+ + Acetyl-CoA + Dimethylacryloyl-CoA | cytosol | 2.3.1.16, 2.3.1.9 | CP102254_1_2108 | -
ATP:butanoate 1-phosphotransferase | ATP + Butyrate <=> ADP + Butanoylphosphate | cytosol | 2.7.2.7, 2.7.2.1, 2.7.2.15, 2.7.2.14 | - | -
(S)-3-Hydroxybutanoyl-CoA hydro-lyase | (S)-3-Hydroxybutyryl-CoA <=> H2O + Crotonyl-CoA | cytosol | 4.2.1.55 | CP102254_1_1140 or CP102254_1_2107 | -
(3R)-3-Hydroxybutanoyl-CoA hydro-lyase | (R)-3-Hydroxybutanoyl-CoA <=> H2O + Crotonyl-CoA | cytosol | 4.2.1.55 | CP102254_1_1140 or CP102254_1_2107 | -
rxn03874 | H2O + H+ + Crotonyl-CoA <=> 3-Hydroxybutanoyl-CoA | cytosol | 4.2.1.55 | CP102254_1_1140 or CP102254_1_2107 | -
ATP:branched-chain-fatty-acid 1-phosphotransferase | H+ + ATP + Isobutyrate <=> ADP + 2-Methylpropionyl phosphate | cytosol | 2.7.2.7, 2.7.2.1, 2.7.2.15, 2.7.2.14 | - | -
3alpha,7alpha,24-trihydroxy-5beta-cholestanoyl-CoA:NAD+ oxidoreductase | NAD + 3alpha,7alpha,24-Trihydroxy-5beta-cholestanoyl-CoA <=> H+ + NADH + 3alpha,7alpha-Dihydroxy-5beta-24-oxocholestanoyl-CoA | cytosol | 1.1.1.35 | CP102254_1_2106 | -
acetyl-CoA C-acyltransferase, putative / 3-ketoacyl-CoA thiolase, putative | CoA + 3alpha,7alpha-Dihydroxy-5beta-24-oxocholestanoyl-CoA => Propionyl-CoA + Chenodeoxyglycocholoyl-CoA | cytosol | 2.3.1.16, 2.3.1.9 | CP102254_1_2108 | -
3alpha,7alpha,12alpha,24-tetrahydroxy-5beta-cholestanoyl-CoA:NAD+ oxidoreductase | NAD + 3alpha,7alpha,12alpha,24-Tetrahydroxy-5beta-cholestanoyl-CoA <=> H+ + NADH + 3alpha,7alpha,12alpha-Trihydroxy-5beta-24-oxocholestanoyl-CoA | cytosol | 1.1.1.35 | CP102254_1_2106 | -
3alpha,7alpha,12alpha,24-tetrahydroxy-5beta-cholestanoyl-CoA:NAD+ oxidoreductase | NAD + (24R,25R)-3alpha,7alpha,12alpha,24-Tetrahydroxy-5beta-cholestan-26- oyl-CoA <=> H+ + NADH + 3alpha,7alpha,12alpha-Trihydroxy-5beta-24-oxocholestanoyl-CoA | cytosol | 1.1.1.35 | CP102254_1_2106 | -
(3S)-3-Hydroxyacyl-CoA:NAD+ oxidoreductase | NAD + (Hydroxymethylphenyl)succinyl-CoA <=> H+ + NADH + Benzoylsuccinyl-CoA | cytosol | 1.1.1.35 | CP102254_1_2106 | -
(S)-3-hydroxyacyl-CoA:NAD+ oxidoreductase | H+ + NADH + 3-Oxoadipyl-CoA => NAD + (3S)-3-Hydroxyadipyl-CoA | cytosol | 1.1.1.35 | CP102254_1_2106 | -
3-hydroxy-5-methylhex-4-enoyl-CoA:NAD+ oxidoreductase | NAD + 3-Hydroxy-5-methylhex-4-enoyl-CoA <=> H+ + NADH + 5-Methyl-3-oxo-4-hexenoyl-CoA | cytosol | 1.1.1.35 | CP102254_1_2106 | -
3-hydroxyacyl-CoA dehydrogenase (3-oxooctadecanoyl-CoA) | NAD + (S)-3-Hydroxyoctadecanoyl-CoA => H+ + NADH + 3-Oxostearoyl-CoA | cytosol | 1.1.1.35 | CP102254_1_2106 | -
3-ketoacyl-CoA thiolase | CoA + 3-Oxostearoyl-CoA => H+ + Acetyl-CoA + Palmitoyl-CoA | cytosol | 2.3.1.16, 2.3.1.9 | CP102254_1_2108 | -
3-Hydroxy-2-methylpropanoate:NAD+ oxidoreductase | NAD + (2R)-3-hydroxy-2-methylpropanoate <=> H+ + NADH + (2S)-2-methyl-3-oxopropanoate | cytosol | 1.1.1.35 | CP102254_1_2106 | -